AGORA2 Escherichia coli KTE188: Pyrimidine catabolism
Organism: Escherichia coli KTE188
16 reactions and 22 genes.

reaction | equation | compartment | EC | gene rule | PMID
ATP:2-deoxy-5-hydroxymethylcytidine-5-diphosphate phosphotransferase | 2-Deoxy-5-hydroxymethylcytidine-5-diphosphate + ATP <=> 2-Deoxy-5-hydroxymethylcytidine-5-triphosphate + ADP | cytosol | - | WP_000963841.1 | -
Cytosine Deaminase | cytosine + H2O + H+ => Ammonium + uracil | cytosol | 3.5.4.1 | A13M_RS20420 or WP_001533949.1 | -
Pyrimidine-Nucleoside Phosphorylase (Uracil) | phosphate + Uridine <=> alpha-D-Ribose 1-phosphate + uracil | cytosol | 2.4.2.2, 2.4.2.3 | A13M_RS01800 or WP_000045178.1 | -
dCTP aminohydrolase (dUMP-forming) | dCTP + 2 H2O => dUMP + Ammonium + Diphosphate | cytosol | - | A13M_RS11320 or WP_000553553.1 | -
5-Nucleotidase (dUMP) | dUMP + H2O => Deoxyuridine + phosphate | cytosol | 3.1.3.5, 3.1.3.89 | (A13M_RS01250 or A13M_RS19815 or A13M_RS01235 or A13M_RS01245) or A13M_RS08500 | -
Dihydropyrimidinase (5, 6-Dihydrouracil) | 5,6-dihydrouracil + H2O => N-carbamoyl-beta-alaninate + H+ | cytosol | 3.5.2.2 | A13M_RS12265 or A13M_RS23610 | -
Dihydropyrimidinase (Dihydrothymine) | 5,6-dihydrothymine + H2O => 3-Ureidoisobutyrate + H+ | cytosol | 3.5.2.2 | A13M_RS23610 or A13M_RS12265 | -
DUTP Diphosphatase | dUTP + H2O => dUMP + H+ + Diphosphate | cytosol | 3.6.1.-, 3.6.1.23, 3.6.1.9 | (WP_000976070.1 or A13M_RS03440) or (WP_000892317.1 or A13M_RS06295 or WP_001305111.1) | -
5-Methylcytosine aminohydrolase | 5-Methylcytosine + H2O + H+ => Ammonium + Thymine | cytosol | 3.5.4.1 | WP_001533949.1 or A13M_RS20420 | -
Thymidine Phosphorylase | phosphate + Thymidine <=> 2-Deoxy-D-ribose 1-phosphate + Thymine | cytosol | 2.4.2.2, 2.4.2.4 | WP_000477811.1 or A13M_RS22620 | -
5-Nucleotidase (UMP) | H2O + UMP => phosphate + Uridine | cytosol | 3.1.3.5 | A13M_RS01250 or A13M_RS19815 or A13M_RS01235 or A13M_RS01245 | -
5-Nucleotidase (dCMP) | dCMP + H2O => Deoxycytidine + phosphate | cytosol | 3.1.3.5, 3.1.3.89 | A13M_RS01250 or A13M_RS19815 or A13M_RS01235 or A13M_RS01245 | -
Deoxycytidine Deaminase | Deoxycytidine + H2O + H+ => Deoxyuridine + Ammonium | cytosol | 3.5.4.5 | (WP_000553553.1 or A13M_RS11320) or A13M_RS19600 | -
5-Nucleotidase (CMP) | CMP + H2O => Cytidine + phosphate | cytosol | 3.1.3.5, 3.1.3.91 | A13M_RS01250 or A13M_RS19815 or A13M_RS01235 or A13M_RS01245 | -
Cytidine Deaminase | Cytidine + H2O + H+ => Ammonium + Uridine | cytosol | 3.5.4.5 | (A13M_RS11320 or WP_000553553.1) or A13M_RS19600 | -
5-Nucleotidase (dTMP) | dTMP + H2O => phosphate + Thymidine | cytosol | 3.1.3.35, 3.1.3.5, 3.1.3.89 | A13M_RS01250 or A13M_RS19815 or A13M_RS01235 or A13M_RS01245 | -